One subsystem of AGORA2 Escherichia coli KTE174, a genome-scale metabolic model of Escherichia coli KTE174, version 2.01: 8 reactions and 18 genes.

1. N-acetylglutamate synthase, EC 2.3.1.1
   Acetyl-CoA + L-glutamate => N-acetyl-L-glutamate(2-) + CoA + H+  (cytosol)
   Genes: 1169400.3.3078_1.peg
   MetaNetX MNXR30582

2. Acetylornithine deacetylase, reversible, EC 3.5.1.14, 3.5.1.16
   N(2)-acetyl-L-ornithine + H2O <=> Acetate + Ornithine  (cytosol)
   Genes: 1169400.3.1947_10.peg or 1169400.3.2888_14.peg or 1169400.3.3740_8.peg
   MetaNetX MNXR30607

3. Glycine Amidinotransferase, Cytosolic, EC 2.1.4.1
   L-arginine + Glycine <=> guanidinoacetic acid + Ornithine  (cytosol)
   Genes: WKQ_RS09975 or WKQ_RS02120 or WKQ_RS18615 or WKQ_RS22380
   MetaNetX MNXR100312

4. ornithine carbamoyltransferase, EC 2.1.3.3
   Carbamoyl phosphate + Ornithine <=> L-citrulline + H+ + phosphate  (cytosol)
   Genes: 1169400.3.4740_21.peg or 1169400.3.4745_21.peg
   MetaNetX MNXR51003

5. Ornithine Decarboxylase, EC 4.1.1.17
   H+ + Ornithine => CO2 + Putrescine  (cytosol)
   Genes: (WKQ_RS19210 or WKQ_RS07715 or WP_001524296.1 or WP_000839820.1) or (WP_001120722.1 or WKQ_RS08255)
   Rhea 22967; KEGG R00670; MetaNetX MNXR102209

6. Spermidine Synthase, EC 2.5.1.16
   S-Adenosylmethioninamine + Putrescine => 5-Methylthioadenosine + H+ + Spermidine  (cytosol)
   Genes: WKQ_RS21815
   KEGG R01920; MetaNetX MNXR95860

7. N-acetyl-g-glutamyl-phosphate reductase, EC 1.2.1.38
   2-acetamido-5-oxopentanoate + NADP+ + phosphate <=> N-acetyl-L-gamma-glutamyl phosphate(3-) + H+ + NADPH  (cytosol)
   Genes: 1169400.3.4410_5.peg
   MetaNetX MNXR571

8. L-Glutamate 5-Semialdehyde Dehydratase (Spontaneous)
   L-Glutamate 5-semialdehyde => 1-Pyrroline-5-carboxylate + H2O + H+  (cytosol)
   Rhea 28237; KEGG R03314; MetaNetX MNXR99897

Subsystem: Urea cycle